Lipoic acid metabolism in Streptococcus gallolyticus (strain UCN34)
Subsystem of Path2Models BMID000000142042, a genome-scale metabolic model of Streptococcus gallolyticus (strain UCN34). It holds 2 reactions and 1 gene.
The model assigns no subsystems; reactions are grouped by the KEGG pathway of their KEGG reaction, so a group may be only a fragment of its pathway. Arrows are two-way because the pipeline did not curate directions.

1. R07771 (MNXR60509_i), EC 2.7.7.63
   AMP + a [lipoyl-carrier protein] N6-lipoyl-L-lysine <-> lipoyl-AMP(1-) + apoprotein  (intracellular)
   Genes: GALLO_0877

2. ATP:lipoate adenylyltransferase (MNXR8719_i), EC 2.7.7.63
   H(+) + lipoate + ATP <-> diphosphate(3-) + lipoyl-AMP(1-)  (intracellular)
   Genes: GALLO_0877